Pathway: Aminoacyl-tRNA biosynthesis - Tissierella sp. Yu-01
KEGG pathway tis00970
Organism: Tissierella sp. Yu-01 (Prokaryotes > Bacteria > other Bacillota > Tissierella)
Genes are placed on KEGG's reference pathway by orthology. The organism may not use every step.
Class: Genetic Information Processing > Translation

[Reactions]
L-Tyrosine => L-Tyrosyl-tRNA(Tyr). ATP + L-Tyrosine + tRNA(Tyr) <=> AMP + Diphosphate + L-Tyrosyl-tRNA(Tyr) (R02918, EC 6.1.1.1). Catalysed by tyrosyl-tRNA synthetase: tyrS (P3962_08410).
L-Alanine => L-Alanyl-tRNA. ATP + L-Alanine + tRNA(Ala) <=> AMP + Diphosphate + L-Alanyl-tRNA (R03038, EC 6.1.1.7). Catalysed by alanyl-tRNA synthetase: P3962_02950, alaS (P3962_03630).
L-Arginine => L-Arginyl-tRNA(Arg). ATP + L-Arginine + tRNA(Arg) <=> AMP + Diphosphate + L-Arginyl-tRNA(Arg) (R03646, EC 6.1.1.19). Catalysed by arginyl-tRNA synthetase: argS (P3962_04800).
L-Asparagine => L-Asparaginyl-tRNA(Asn). ATP + L-Asparagine + tRNA(Asn) <=> AMP + Diphosphate + L-Asparaginyl-tRNA(Asn) (R03648, EC 6.1.1.22). Catalysed by asparaginyl-tRNA synthetase: asnS (P3962_03575).
L-Asparaginyl-tRNA(Asn) => L-Aspartyl-tRNA(Asn). L-Asparaginyl-tRNA(Asn) + L-Glutamate + Orthophosphate + ADP <=> L-Aspartyl-tRNA(Asn) + L-Glutamine + ATP + H2O (R04212, EC 6.3.5.6). Catalysed by aspartyl-tRNA(Asn)/glutamyl-tRNA(Gln) amidotransferase subunit A: gatA (P3962_14495); aspartyl-tRNA(Asn)/glutamyl-tRNA(Gln) amidotransferase subunit B: gatB (P3962_14500); aspartyl-tRNA(Asn)/glutamyl-tRNA(Gln) amidotransferase subunit C: gatC (P3962_14490).
L-Cysteine => L-Cysteinyl-tRNA(Cys). ATP + L-Cysteine + tRNA(Cys) <=> AMP + Diphosphate + L-Cysteinyl-tRNA(Cys) (R03650, EC 6.1.1.16). Catalysed by cysteinyl-tRNA synthetase: cysS (P3962_07945).
L-Glutamate => L-Glutamyl-tRNA(Gln). ATP + L-Glutamate + tRNA(Gln) <=> AMP + Diphosphate + L-Glutamyl-tRNA(Gln) (R03651, EC 6.1.1.24). Catalysed by nondiscriminating glutamyl-tRNA synthetase: gltX (P3962_07950).
Glutaminyl-tRNA => L-Glutamyl-tRNA(Gln). Glutaminyl-tRNA + L-Glutamate + Orthophosphate + ADP <=> L-Glutamyl-tRNA(Gln) + L-Glutamine + ATP + H2O (R03905, EC 6.3.5.7). Catalysed by aspartyl-tRNA(Asn)/glutamyl-tRNA(Gln) amidotransferase subunit A: gatA; aspartyl-tRNA(Asn)/glutamyl-tRNA(Gln) amidotransferase subunit B: gatB; aspartyl-tRNA(Asn)/glutamyl-tRNA(Gln) amidotransferase subunit C: gatC.
Glycine => Glycyl-tRNA(Gly). ATP + Glycine + tRNA(Gly) <=> AMP + Diphosphate + Glycyl-tRNA(Gly) (R03654, EC 6.1.1.14). Catalysed by glycyl-tRNA synthetase alpha chain: glyQ (P3962_03110); glycyl-tRNA synthetase beta chain: glyS (P3962_03115).
L-Histidine => L-Histidyl-tRNA(His). ATP + L-Histidine + tRNA(His) <=> AMP + Diphosphate + L-Histidyl-tRNA(His) (R03655, EC 6.1.1.21). Catalysed by histidyl-tRNA synthetase: hisS (P3962_04875).
L-Isoleucine => L-Isoleucyl-tRNA(Ile). ATP + L-Isoleucine + tRNA(Ile) <=> AMP + Diphosphate + L-Isoleucyl-tRNA(Ile) (R03656, EC 6.1.1.5). Catalysed by isoleucyl-tRNA synthetase: ileS (P3962_08085).
L-Leucine => L-Leucyl-tRNA. ATP + L-Leucine + tRNA(Leu) <=> AMP + Diphosphate + L-Leucyl-tRNA (R03657, EC 6.1.1.4). Catalysed by leucyl-tRNA synthetase: leuS (P3962_03580).
L-Lysine => L-Lysyl-tRNA. ATP + L-Lysine + tRNA(Lys) <=> AMP + Diphosphate + L-Lysyl-tRNA (R03658, EC 6.1.1.6). Catalysed by lysyl-tRNA synthetase, class II: lysS (P3962_08200).
L-Methionine => L-Methionyl-tRNA. ATP + L-Methionine + tRNA(Met) <=> AMP + Diphosphate + L-Methionyl-tRNA (R03659, EC 6.1.1.10). Catalysed by methionyl-tRNA synthetase: metG (P3962_12330).
L-Methionyl-tRNA + 10-Formyltetrahydrofolate <=> Tetrahydrofolate + N-Formylmethionyl-tRNA (R03940, EC 2.1.2.9). Catalysed by methionyl-tRNA formyltransferase: fmt (P3962_04425).
L-Phenylalanine => L-Phenylalanyl-tRNA(Phe). ATP + L-Phenylalanine + tRNA(Phe) <=> AMP + Diphosphate + L-Phenylalanyl-tRNA(Phe) (R03660, EC 6.1.1.20). Catalysed by phenylalanyl-tRNA synthetase alpha chain: pheS (P3962_04825); phenylalanyl-tRNA synthetase beta chain: pheT (P3962_04820).
L-Proline => L-Prolyl-tRNA(Pro). ATP + L-Proline + tRNA(Pro) <=> AMP + Diphosphate + L-Prolyl-tRNA(Pro) (R03661, EC 6.1.1.15). Catalysed by prolyl-tRNA synthetase: P3962_07955.
L-Serine => L-Seryl-tRNA(Ser). ATP + L-Serine + tRNA(Ser) <=> AMP + Diphosphate + L-Seryl-tRNA(Ser) (R03662, EC 6.1.1.11). Catalysed by seryl-tRNA synthetase: serS (P3962_11705).
L-Threonine => L-Threonyl-tRNA(Thr). ATP + L-Threonine + tRNA(Thr) <=> AMP + Diphosphate + L-Threonyl-tRNA(Thr) (R03663, EC 6.1.1.3). Catalysed by threonyl-tRNA synthetase: thrS (P3962_04870).
L-Tryptophan => L-Tryptophanyl-tRNA(Trp). ATP + L-Tryptophan + tRNA(Trp) <=> AMP + Diphosphate + L-Tryptophanyl-tRNA(Trp) (R03664, EC 6.1.1.2). Catalysed by tryptophanyl-tRNA synthetase: trpS (P3962_04990).
L-Valine => L-Valyl-tRNA(Val). ATP + L-Valine + tRNA(Val) <=> AMP + Diphosphate + L-Valyl-tRNA(Val) (R03665, EC 6.1.1.9). Catalysed by valyl-tRNA synthetase: P3962_04975.
L-Aspartate => L-Aspartyl-tRNA(Asp). tRNA(Asp) + L-Aspartate + ATP <=> L-Aspartyl-tRNA(Asp) + Diphosphate + AMP (R05577, EC 6.1.1.12). Catalysed by aspartyl-tRNA synthetase: aspS (P3962_04565).
L-Glutamate => L-Glutamyl-tRNA(Glu). tRNA(Glu) + L-Glutamate + ATP <=> L-Glutamyl-tRNA(Glu) + Diphosphate + AMP (R05578, EC 6.1.1.24). Catalysed by nondiscriminating glutamyl-tRNA synthetase: gltX.
L-Serine => L-Seryl-tRNA(Sec). ATP + L-Serine + tRNA(Sec) <=> AMP + Diphosphate + L-Seryl-tRNA(Sec) (R08218, EC 6.1.1.11). Catalysed by seryl-tRNA synthetase: serS.
L-Seryl-tRNA(Sec) => L-Selenocysteinyl-tRNA(Sec). L-Seryl-tRNA(Sec) + Selenophosphoric acid <=> L-Selenocysteinyl-tRNA(Sec) + Orthophosphate (R08219, EC 2.9.1.1). Catalysed by L-seryl-tRNA(Ser) seleniumtransferase: selA (P3962_02875).

[Other genes on the map]
P3962_04770: tRNA-Ala [K14218]
P3962_11390: tRNA-Ala [K14218]
P3962_02455: tRNA-Arg [K14219]
P3962_04705: tRNA-Arg [K14219]
P3962_08140: tRNA-Arg [K14219]
P3962_11750: tRNA-Arg [K14219]
P3962_14625: tRNA-Arg [K14219]
P3962_02405: tRNA-Asn [K14220]
P3962_04755: tRNA-Asn [K14220]
P3962_02435: tRNA-Asp [K14221]
P3962_04730: tRNA-Asp [K14221]
P3962_08160: tRNA-Asp [K14221]
P3962_04890: tRNA-Cys [K14222]
P3962_02460: tRNA-Gln [K14223]
P3962_08135: tRNA-Gln [K14223]
P3962_02425: tRNA-Glu [K14224]
P3962_04740: tRNA-Glu [K14224]
P3962_08165: tRNA-Glu [K14224]
P3962_02450: tRNA-Gly [K14225]
P3962_04710: tRNA-Gly [K14225]
P3962_04715: tRNA-Gly [K14225]
P3962_04895: tRNA-Gly [K14225]
P3962_08145: tRNA-Gly [K14225]
P3962_08150: tRNA-Gly [K14225]
P3962_14575: tRNA-His [K14226]
P3962_02500: tRNA-Ile [K14227]
P3962_08185: tRNA-Ile [K14227]
P3962_02410: tRNA-Leu [K14228]
P3962_02670: tRNA-Leu [K14228]
P3962_02695: tRNA-Leu [K14228]
P3962_04750: tRNA-Leu [K14228]
P3962_06990: tRNA-Leu [K14228]
P3962_14585: tRNA-Leu [K14228]
P3962_02465: tRNA-Lys [K14229]
P3962_06900: tRNA-Lys [K14229]
P3962_08130: tRNA-Lys [K14229]
P3962_14580: tRNA-Lys [K14229]
P3962_02415: tRNA-Met [K14230]
P3962_02420: tRNA-Met [K14230]
P3962_02480: tRNA-Ile [K14230]
P3962_02505: tRNA-Ile [K14230]
P3962_04745: tRNA-Met [K14230]
P3962_02485: tRNA-Phe [K14231]
P3962_04900: tRNA-Phe [K14231]
P3962_13355: tRNA-Pro [K14232]
P3962_02470: tRNA-Ser [K14233]
P3962_02475: tRNA-Ser [K14233]
P3962_08125: tRNA-Ser [K14233]
P3962_11760: tRNA-Ser [K14233]
P3962_11815: tRNA-Ser [K14233]
P3962_02440: tRNA-Thr [K14234]
P3962_04725: tRNA-Thr [K14234]
P3962_07915: tRNA-Thr [K14234]
P3962_08155: tRNA-Thr [K14234]
P3962_02490: tRNA-Trp [K14235]
P3962_02445: tRNA-Tyr [K14236]
P3962_04720: tRNA-Tyr [K14236]
P3962_02430: tRNA-Val [K14237]
P3962_02495: tRNA-Val [K14237]
P3962_04735: tRNA-Val [K14237]
P3962_12140: tRNA-Val [K14237]
P3962_02940: tRNA-Sec [K14238]
